# Benzoate degradation - Yersinia pseudotuberculosis PA3606
KEGG pathway ypf00362
Organism: Yersinia pseudotuberculosis PA3606 (Prokaryotes > Bacteria > Enterobacteria > Yersinia)
Derived from the reference map by orthology, which does not show that the pathway is active here.
Class: Metabolism > Xenobiotics biodegradation and metabolism

Reactions
  2-Hydroxymuconate <=> gamma-Oxalocrotonate (R03966, EC 5.3.2.6). Catalysed by 4-oxalocrotonate tautomerase: dmpI (BZ19_3317).
  3-Oxoadipyl-CoA => Succinyl-CoA + Acetyl-CoA. Succinyl-CoA + Acetyl-CoA <=> CoA + 3-Oxoadipyl-CoA (R00829, EC 2.3.1.16). Catalysed by acetyl-CoA acyltransferase: fadA (BZ19_3726), fadI (BZ19_1997).
  2-Carboxy-2,5-dihydro-5-oxofuran-2-acetate <=> 2-Oxo-2,3-dihydrofuran-5-acetate. 2-Carboxy-2,5-dihydro-5-oxofuran-2-acetate <=> 2-Oxo-2,3-dihydrofuran-5-acetate + CO2 (R03470, EC 4.1.1.44). Catalysed by 4-carboxymuconolactone decarboxylase: BZ19_1341, BZ19_3045.
  Parapyruvate => Pyruvate. Parapyruvate <=> 2 Pyruvate (R00008, EC 4.1.3.17). Catalysed by 4-hydroxy-4-methyl-2-oxoglutarate aldolase: ligK (BZ19_3540).
  3-Hydroxypimeloyl-CoA => 3-Oxopimeloyl-CoA. 3-Hydroxypimeloyl-CoA + NAD+ <=> 3-Oxopimeloyl-CoA + NADH + H+ (R05305, EC 1.1.1.35). Catalysed by 3-hydroxyacyl-CoA dehydrogenase / enoyl-CoA hydratase / 3-hydroxybutyryl-CoA epimerase: fadJ (BZ19_1996); 3-hydroxyacyl-CoA dehydrogenase / enoyl-CoA hydratase / 3-hydroxybutyryl-CoA epimerase / enoyl-CoA isomerase: fadB (BZ19_3727).
  3-Oxopimeloyl-CoA => Glutaryl-CoA. 3-Oxopimeloyl-CoA + CoA <=> Glutaryl-CoA + Acetyl-CoA (R05586, EC 2.3.1.16). Catalysed by acetyl-CoA acyltransferase: fadA, fadI.
  Crotonoyl-CoA => (S)-3-Hydroxybutanoyl-CoA. (S)-3-Hydroxybutanoyl-CoA <=> Crotonoyl-CoA + H2O (R03026, EC 4.2.1.17). Catalysed by 3-hydroxyacyl-CoA dehydrogenase / enoyl-CoA hydratase / 3-hydroxybutyryl-CoA epimerase: fadJ; 3-hydroxyacyl-CoA dehydrogenase / enoyl-CoA hydratase / 3-hydroxybutyryl-CoA epimerase / enoyl-CoA isomerase: fadB.
  Acetoacetyl-CoA => Acetyl-CoA. 2 Acetyl-CoA <=> CoA + Acetoacetyl-CoA (R00238, EC 2.3.1.16). Catalysed by acetyl-CoA acyltransferase: fadA, fadI.
  (1E)-4-Oxobut-1-ene-1,2,4-tricarboxylate => 4-Carboxy-4-hydroxy-2-oxoadipate. 4-Carboxy-4-hydroxy-2-oxoadipate <=> (1E)-4-Oxobut-1-ene-1,2,4-tricarboxylate + H2O (R04478, EC 4.2.1.83). Catalysed by 4-oxalomesaconate hydratase: BZ19_3541.
  4-Carboxy-4-hydroxy-2-oxoadipate <=> Oxaloacetate + Pyruvate (R00350, EC 4.1.3.17). Catalysed by 4-hydroxy-4-methyl-2-oxoglutarate aldolase: ligK.
